Cardiolipin Biosynthesis CL(16:0/i-18:0/i-19:0/i-22:0) (SMP0283340)

Organism: Mus musculus
Category: Metabolite Pathway / Metabolic

Description:
Cardiolipin (CL) is an important component of the inner mitochondrial membrane where it constitutes about 20% of the total lipid composition. It is essential for the optimal function of numerous enzymes that are involved in mitochondrial energy metabolism (Wikipedia). Cardiolipin biosynthesis occurs mainly in the mitochondria, but there also exists an alternative synthesis route for CDP-diacylglycerol that takes place in the endoplasmic reticulum. This second route may supplement this pathway. All membrane-localized enzymes are coloured dark green in the image. First, dihydroxyacetone phosphate (or glycerone phosphate) from glycolysis is used by the cytosolic enzyme glycerol-3-phosphate dehydrogenase [NAD(+)] to synthesize sn-glycerol 3-phosphate. Second, the mitochondrial outer membrane enzyme glycerol-3-phosphate acyltransferase esterifies an acyl-group to the sn-1 position of sn-glycerol 3-phosphate to form 1-acyl-sn-glycerol 3-phosphate (lysophosphatidic acid or LPA). Third, the enzyme 1-acyl-sn-glycerol-3-phosphate acyltransferase converts LPA into phosphatidic acid (PA or 1,2-diacyl-sn-glycerol 3-phosphate) by esterifying an acyl-group to the sn-2 position of the glycerol backbone. PA is then transferred to the inner mitochondrial membrane to continue cardiolipin synthesis. Fourth, magnesium-dependent phosphatidate cytidylyltransferase catalyzes the conversion of PA into CDP-diacylglycerol. Fifth, CDP-diacylglycerol--glycerol-3-phosphate 3-phosphatidyltransferase synthesizes phosphatidylglycerophosphate (PGP). Sixth, phosphatidylglycerophosphatase and protein-tyrosine phosphatase dephosphorylates PGP to form phosphatidylglycerol (PG). Last, cardiolipin synthase catalyzes the synthesis of cardiolipin by transferring a phosphatidyl group from a second CDP-diacylglycerol to PG. It requires a divalent metal cation cofactor.

References:
PMID 3027100, PMID 3755721, PMID 3015943, PMID 1721057, PMID 16682971, PMID 16141072